Fluorobenzoate degradation in Emticicia oligotrophica (strain DSM 17448 / GPTSA100-15)
Subsystem of Path2Models BMID000000142553, a genome-scale metabolic model of Emticicia oligotrophica (strain DSM 17448 / GPTSA100-15). It holds 2 reactions and 2 genes.
The model assigns no subsystems; reactions are grouped by the KEGG pathway of their KEGG reaction, so a group may be only a fragment of its pathway. Arrows are two-way because the pipeline did not curate directions.

1. 4-fluoromuconolactone lactonohydrolase (MNXR60665_i), EC 3.1.1.45
   H2O + 4-Fluoromuconolactone <=> 2 H(+) + maleylacetate + fluoride  (intracellular)
   Genes: Emtol_1880 or Emtol_3575
   KEGG R08121

2. 5-fluoromuconolactone lactonohydrolase (MNXR60664_i), EC 3.1.1.45
   H2O + 5-Fluoromuconolactone <=> 2 H(+) + maleylacetate + fluoride  (intracellular)
   Genes: Emtol_1880 or Emtol_3575
   KEGG R08120

Genes: Emtol_1880, Emtol_3575